Lysine metabolism in Campylobacter coli 151 9
Subsystem of AGORA2 Campylobacter coli 151 9, a genome-scale metabolic model of Campylobacter coli 151 9, version 2.01. It holds 15 reactions and 21 genes.

- N2-Acetyl-L-aminoadipyl-delta-phosphate + NADPH => N2-Acetyl-L-aminoadipate semialdehyde + NADP+ + phosphate in the cytosol. Lysine biosynthesis AAA pathway 2/AcetylCoA to Lysine, encoded by CCO8_RS02605 or WP_002783302.1.
- H2O + Lysopine + NADP+ <=> H+ + L-lysine + NADPH + Pyruvate in the cytosol. N2-(D-1-carboxylethyl)-L-lysine:NADP+ oxidoreductase (L-lysine-forming), encoded by WP_002836082.1 or CCO8_RS08090.
- H+ + L-lysine => 1,5-Diaminopentane + CO2 in the cytosol. lysine decarboxylase (EC 4.1.1.18), encoded by speA [WP_002776646.1] or CCO8_RS03680.
- H2O + NAD+ + L-saccharopinate(1-) <=> 2-Oxoglutarate + H+ + L-lysine + NADH in the cytosol. N6-(L-1,3-Dicarboxypropyl)-L-lysine:NAD+ oxidoreductase (EC 1.5.1.7), encoded by WP_002836935.1.
- 2-Oxoglutarate + N6-Acetyl-LL-2,6-diaminoheptanedioate <=> N Acetyl L 2 amino 6 oxopimelate + L-glutamate in the cytosol. Acetyl-L,L-diaminopimelate aminotransferase (EC 2.6.1.-), encoded by 887285.3.473.peg.
- H2O + NAD+ + L-saccharopinate(1-) <=> L-allysine + L-glutamate + H+ + NADH in the cytosol. N6-(L-1,3-Dicarboxypropyl)-L-lysine:NAD+ oxidoreductase, encoded by WP_002778575.1.
- 2-Oxoglutarate + N-Succinyl-LL-2,6-diaminoheptanedioate <=> L-glutamate + N-Succinyl-2-L-amino-6-oxoheptanedioate in the cytosol. succinyldiaminopimelate transaminase (EC 2.6.1.17), encoded by 887285.3.1147_8.peg.
- L-Aspartate 4-semialdehyde + Pyruvate <=> 4-hydroxy-tetrahydrodipicolinate + H2O + H+ in the cytosol. 4-hydroxy-tetrahydrodipicolinate synthase, encoded by 887285.3.203.peg or 887285.3.369.peg.
- 4-hydroxy-tetrahydrodipicolinate + H+ + NADH <=> H2O + NAD+ + 2,3,4,5-Tetrahydrodipicolinate in the cytosol. 4-hydroxy-tetrahydrodipicolinate reductase, encoded by 887285.3.1133.peg.
- H2O + Succinyl-CoA + 2,3,4,5-Tetrahydrodipicolinate => CoA + N-Succinyl-2-L-amino-6-oxoheptanedioate in the cytosol. tetrahydrodipicolinate succinylase (EC 2.3.1.117), encoded by 887285.3.731.peg.
- H2O + N6-Acetyl-LL-2,6-diaminoheptanedioate <=> LL-2,6-Diaminoheptanedioate + Acetate in the cytosol. N-acetyl-L,L-diaminopimelate deacetylase (EC 3.5.1.47), encoded by 887285.3.1445_17.peg.
- LL-2,6-Diaminoheptanedioate <=> meso-2,6-Diaminoheptanedioate in the cytosol. diaminopimelate epimerase (EC 5.1.1.7), encoded by CCO8_RS01500 or WP_002780997.1.
- meso-2,6-Diaminoheptanedioate + H+ => CO2 + L-lysine in the cytosol. diaminopimelate decarboxylase (EC 4.1.1.20), encoded by WP_002806994.1 or CCO8_RS07110.
- H2O + N-Succinyl-LL-2,6-diaminoheptanedioate => LL-2,6-Diaminoheptanedioate + Succinate in the cytosol. succinyl-diaminopimelate desuccinylase (EC 3.5.1.18), encoded by 887285.3.67.peg.
- 2-oxoadipate(2-) + NAD+ + Ammonium <=> 2-aminomuconate(2-) + H2O + H+ + NADH in the cytosol. rxn01421, encoded by WP_002837032.1.

Genes: 887285.3.1133.peg, 887285.3.203.peg, 887285.3.369.peg, CCO8_RS02605, WP_002783302.1, 887285.3.473.peg, WP_002836082.1, CCO8_RS08090, 887285.3.1445_17.peg, WP_002806994.1, CCO8_RS07110, CCO8_RS01500, WP_002780997.1, speA, CCO8_RS03680, WP_002836935.1, WP_002778575.1, 887285.3.67.peg, 887285.3.1147_8.peg, 887285.3.731.peg, WP_002837032.1